Cardiolipin Biosynthesis CL(14:1(11Z)/16:1(9Z)/18:0/20:1(11Z)) (SMP0009331, PW010189)

Organism: Saccharomyces cerevisiae
Category: Metabolic

Reactions:
1. Hydrogen Ion + Glycerone phosphate + NADPH => NADP + Glycerol 3-phosphate
2. (2E)-Hexadecenoyl-CoA + Glycerol 3-phosphate => Coenzyme A + 1-palmitoylglycerol 3-phosphate; enzyme: Glycerol-3-phosphate O-acyltransferase (GPT2, SCT1)
3. Palmityl-CoA + 1-palmitoylglycerol 3-phosphate => Coenzyme A + PA(14:1(11Z)/16:1(9Z)); enzyme: oleoyl-CoA: lysophosphatidate acyltransferase (LOA1, ALE1, TGL4, SLC1, TGL5)
4. Transport: PA(14:1(11Z)/16:1(9Z)) [Mitochondrial Outer Membrane] => PA(14:1(11Z)/16:1(9Z)) [Inner Membrane]; transporter: Ups1/Mdm35p heterodimer (UPS1, MDM35)
5. Transport: PA(14:1(11Z)/16:1(9Z)) [Endoplasmic Reticulum] => PA(14:1(11Z)/16:1(9Z)) [Mitochondrial Outer Membrane]; transporter: ERMES COMPLEX (MMM1, MDM12, MDM10, MDM34)
6. Cytidine triphosphate + Hydrogen Ion + PA(14:1(11Z)/16:1(9Z)) => CDP-DG(14:1(11Z)/16:1(9Z)) + Pyrophosphate; enzyme: Phosphatidate cytidylyltransferase (CDS1, TAM41); EC 2.7.7.41
7. CDP-DG(14:1(11Z)/16:1(9Z)) + Glycerol 3-phosphate => Cytidine monophosphate + Hydrogen Ion + PGP(14:1(11Z)/16:1(9Z)); enzyme: CDP-diacylglycerol--glycerol-3-phosphate 3-phosphatidyltransferase (PGS1); EC 2.7.8.5
8. Water + PGP(14:1(11Z)/16:1(9Z)) => PG(14:1(11Z)/16:1(9Z)) + Phosphate; enzyme: Phosphatidylglycerophosphatase GEP4, mitochondrial (GEP4); EC 3.1.3.27
9. PG(14:1(11Z)/16:1(9Z)) + CDP-DG(18:0/20:1(11Z)) => Cytidine monophosphate + CL(14:1(11Z)/16:1(9Z)/18:0/20:1(11Z)) + Hydrogen Ion; enzyme: Cardiolipin synthase (CMP-forming) (CRD1); EC 2.7.8.41
10. CL(14:1(11Z)/16:1(9Z)/18:0/20:1(11Z)) => CL(14:1(11Z)/16:1(9Z)/18:0/20:1(11Z)) (the change is not specified)
11. CL(14:1(11Z)/16:1(9Z)/18:0/20:1(11Z)) => 1-MLCL(0:0/16:0/16:0/16:0); enzyme: lipase Cldp1 (CENPK1137D_3078)
12. 1-MLCL(0:0/16:0/16:0/16:0) => 2-MLCL(16:0/16:0/16:0/0:0)
13. 2-MLCL(16:0/16:0/16:0/0:0) => 2-MLCL(16:0/16:0/16:0/0:0) (the change is not specified)
14. 2-MLCL(16:0/16:0/16:0/0:0) => CL(14:1(11Z)/16:1(9Z)/18:0/20:1(11Z)); enzyme: transacylase Taz1p (CENPK1137D_1833)

Proteins:
Glycerol-3-phosphate O-acyltransferase 2 (GPT2, P36148); Glycerol-3-phosphate O-acyltransferase 1 (SCT1, P32784); acyl-CoA:lyso-phospholipid acyltransferase (ALE1, Q08548); Probable 1-acyl-sn-glycerol-3-phosphate acyltransferase (SLC1, P33333); Lipase 4 (TGL4, P36165); Lysophosphatidic acid:oleoyl-CoA acyltransferase 1 (LOA1, Q06508); Lipase 5 (TGL5, Q12043); CDP-diacylglycerol--glycerol-3-phosphate 3-phosphatidyltransferase (PGS1, P25578); Phosphatidate cytidylyltransferase, mitochondrial (TAM41, P53230); Phosphatidylglycerophosphatase GEP4, mitochondrial (GEP4, P38812); Protein UPS1, mitochondrial (UPS1, Q05776); Mitochondrial distribution and morphology protein 34 (MDM34, P53083); Phosphatidate cytidylyltransferase (CDS1, P38221); Mitochondrial distribution and morphology protein 35 (MDM35, O60200); Maintenance of mitochondrial morphology protein 1 (MMM1, P41800); Mitochondrial distribution and morphology protein 10 (MDM10, P18409); Mitochondrial distribution and morphology protein 12 (MDM12, Q92328); Cardiolipin synthase (CMP-forming) (CRD1, Q07560); lipase Cldp1 (CENPK1137D_3078, N1P9W4); transacylase Taz1p (CENPK1137D_1833, N1NWI7)

Metabolites:
(2E)-Hexadecenoyl-CoA; 1-MLCL(0:0/16:0/16:0/16:0); 1-palmitoylglycerol 3-phosphate; 2-MLCL(16:0/16:0/16:0/0:0); CDP-DG(14:1(11Z)/16:1(9Z)); CDP-DG(18:0/20:1(11Z)); CL(14:1(11Z)/16:1(9Z)/18:0/20:1(11Z)); Coenzyme A; Cytidine monophosphate; Cytidine triphosphate; Glycerol 3-phosphate; Glycerone phosphate; Hydrogen Ion; NADP; NADPH; PA(14:1(11Z)/16:1(9Z)); PG(14:1(11Z)/16:1(9Z)); PGP(14:1(11Z)/16:1(9Z)); Palmityl-CoA; Phosphate; Pyrophosphate; Water

Summary:
The biosynthesis of cardiolipin (CL) begins in the endoplasmic reticulum. Glycerone phosphate interacts with an NADPH resulting in the release of NADP and glycerol 3-phosphate. Glycerol 3-phosphate reacts with glycerol-3-phosphate O-acyltransferase resulting in the release of 1-acyl-sn-glycerol 3-phosphate (lysophosphatidic acid or LysoPA). The resulting compound reacts with an acyl-CoA via lysophosphatidate acyltransferase, resulting in the release of a phosphatidic acid (PA or 1,2-diacyl-sn-glycerol 3-phosphate). Phosphatidic acid is transported to the mitochondrial outer membrane. Once in, it gets transported into the mitochondrial inner membrane. The phosphatidic acid reacts with cytidine triphosphate through a phosphatidate cytidyltransferase resulting in the release of a CDP-diacylglycerol (CDP-DG). The resulting compound reacts with a glycerol 3-phosphate through a CDP-diacylglycerol-glycerol-3-phosphate 3-phosphatidyltransferase resulting in the release of cytidine monophosphate and phosphatidylglycerophosphate (PGP). PGP reacts with phosphatidylglycerophosphatase GEP4 resulting in the release of phosphatidylglycerol (PG). PG reacts with a CDP-DG through a cardiolipin synthase resulting in the release of CL and cytidine monophosphate. Cardiolipin remodelling begins with the removal of an acyl chain to form 1-monolysocardiolipin (1-MLCL) via the lipase Cld1p. This is followed by the enzyme Taz1p transferring an acyl chain from a phospholipid (e.g. phosphatidylcholine) to reform cardiolipin.